382_genome (pavan-kumar-s/community_modelling): pyrimidine deoxyribonucleotides de novo biosynthesis II
Organism: an organism or community that the file does not name
37 reactions and 10 genes.

reaction | equation | compartment | EC | gene rule | PMID
NAD+ phosphohydrolase | H2O + NAD => 2 H+ + AMP + Nicotinamide ribonucleotide | cytosol | 3.6.1.22 | NODE_1_2786334_2787098 or NODE_1_1934315_1933725 or NODE_1_2358314_2358769 or NODE_1_913543_913965 | -
ATP:2'-deoxy-5-hydroxymethylcytidine-5'-diphosphate phosphotransferase | ATP + 2'-Deoxy-5-hydroxymethylcytidine-5'-diphosphate <=> ADP + 2'-Deoxy-5-hydroxymethylcytidine-5'-triphosphate | cytosol | 2.7.4.6 | NODE_1_1162937_1162515 | -
ATP:UDP phosphotransferase | ATP + UDP <=> ADP + UTP | cytosol | 2.7.4.6 | NODE_1_1162937_1162515 | -
Uridine triphosphate pyrophosphohydrolase | H2O + UTP => PPi + 2 H+ + UMP | cytosol | 3.6.1.9, 3.6.1.19 | NODE_1_1934315_1933725 or NODE_1_2358314_2358769 or NODE_1_913543_913965 | -
Anaerobic Uridine desoxribonucleotide-triphosphate reductase | H+ + Formate + UTP => H2O + CO2 + dUTP | cytosol | 1.1.98.6 | NODE_1_3123615_3121510 | -
dUTP nucleotidohydrolase | H2O + dUTP => PPi + 2 H+ + dUMP | cytosol | 3.6.1.9, 3.6.1.19 | NODE_1_1934315_1933725 or NODE_1_2358314_2358769 or NODE_1_913543_913965 | -
ATP:dUMP phosphotransferase | H+ + ATP + dUMP <=> ADP + dUDP | cytosol | 2.7.4.12, 2.7.4.13, 2.7.4.9 | NODE_2_263268_263906 | -
ATP:dUDP phosphotransferase | ATP + dUDP <=> ADP + dUTP | cytosol | 2.7.4.6 | NODE_1_1162937_1162515 | -
5,10-Methylenetetrahydrofolate:dUMP C-methyltransferase | 5-10-Methylenetetrahydrofolate + dUMP => Dihydrofolate + dTMP | cytosol | 2.1.1.45 | NODE_1_1479185_1478394 | -
ATP:dTMP phosphotransferase | H+ + ATP + dTMP <=> ADP + dTDP | cytosol | 2.7.4.13, 2.7.4.12 | NODE_1_2365817_2366437 or NODE_2_263268_263906 | -
ATP:dTDP phosphotransferase | ATP + dTDP <=> ADP + TTP | cytosol | 2.7.4.6 | NODE_1_1162937_1162515 | -
TMDSf | 5-10-Methylenetetrahydrofolate + dUMP + FMNH2 <=> H+ + FMN + Tetrahydrofolate + dTMP | cytosol | 2.1.1.45 | NODE_1_1479185_1478394 | -
FAD nucleotidohydrolase | H2O + FAD => 2 H+ + AMP + FMN | cytosol | 3.6.1.9, 3.6.1.19 | NODE_1_1934315_1933725 or NODE_1_2358314_2358769 or NODE_1_913543_913965 | -
UDP-glucose glucophosphohydrolase | H2O + UDP-glucose => 2 H+ + UMP + Glucose-1-phosphate | cytosol | 3.6.1.9, 3.6.1.19 | NODE_1_1934315_1933725 or NODE_1_2358314_2358769 or NODE_1_913543_913965 | -
ATP:GDP phosphotransferase | ATP + GDP <=> ADP + GTP | cytosol | 2.7.4.6 | NODE_1_1162937_1162515 | -
ATP:nucleoside-diphosphate phosphotransferase | ATP + NDP <=> ADP + NTP | cytosol | 2.7.4.6 | NODE_1_1162937_1162515 | -
GTP diphosphohydrolase (diphosphate-forming) | H2O + GTP => PPi + 2 H+ + GMP | cytosol | 3.6.1.9, 3.6.1.19 | NODE_1_1934315_1933725 or NODE_1_2358314_2358769 or NODE_1_913543_913965 | -
3'-phosphoadenylyl-sulfate sulfohydrolase | H2O + 3-phosphoadenylylsulfate => 2 H+ + Adenosine 3-5-bisphosphate + Sulfate | cytosol | 3.6.1.9, 3.6.1.19 | NODE_1_1934315_1933725 or NODE_1_2358314_2358769 or NODE_1_913543_913965 | -
ATP:CDP phosphotransferase | ATP + CDP <=> ADP + CTP | cytosol | 2.7.4.6 | NODE_1_1162937_1162515 | -
CTP aminohydrolase | H2O + H+ + CTP => NH3 + UTP | cytosol | 3.5.4.13 | NODE_1_673891_673313 | -
Anaerobic Cytosine desoxribonucleotide-triphosphate reductase | H+ + Formate + CTP => H2O + CO2 + dCTP | cytosol | 1.1.98.6 | NODE_1_3123615_3121510 | -
dCTP aminohydrolase | H2O + H+ + dCTP => NH3 + dUTP | cytosol | 3.5.4.13 | NODE_1_673891_673313 | -
ATP:dCDP phosphotransferase | ATP + dCDP <=> ADP + dCTP | cytosol | 2.7.4.6 | NODE_1_1162937_1162515 | -
ATP:IDP phosphotransferase | ATP + IDP <=> ADP + ITP | cytosol | 2.7.4.6 | NODE_1_1162937_1162515 | -
Inosine 5'-triphosphate pyrophosphohydrolase | H2O + ITP => PPi + 2 H+ + IMP | cytosol | 3.6.1.9, 3.6.1.19 | NODE_1_1934315_1933725 or NODE_1_2358314_2358769 or NODE_1_913543_913965 | -
ATP:dADP phosphotransferase | ATP + dADP <=> ADP + dATP | cytosol | 2.7.4.6 | NODE_1_1162937_1162515 | -
ATP:dGDP phosphotransferase | ATP + dGDP <=> ADP + dGTP | cytosol | 2.7.4.6 | NODE_1_1162937_1162515 | -
2'-Deoxyguanosine 5'-triphosphate diphosphohydrolase | H2O + dGTP => PPi + 2 H+ + dGMP | cytosol | 3.6.1.9, 3.6.1.19 | NODE_1_1934315_1933725 or NODE_1_2358314_2358769 or NODE_1_913543_913965 | -
XTP pyrophosphohydrolase | H2O + XTP => PPi + 2 H+ + XMP | cytosol | 3.6.1.9, 3.6.1.19 | NODE_1_1934315_1933725 or NODE_1_2358314_2358769 or NODE_1_913543_913965 | -
Deamino-NAD+ nucleotidohydrolase | H2O + Deamido-NAD => 2 H+ + AMP + Nicotinate ribonucleotide | cytosol | 3.6.1.22 | NODE_1_2786334_2787098 or NODE_1_1934315_1933725 or NODE_1_2358314_2358769 or NODE_1_913543_913965 | -
Dephospho-CoA nucleotidohydrolase | H2O + Dephospho-CoA => 2 H+ + AMP + Phosphopantetheine | cytosol | 3.6.1.9, 3.6.1.19 | NODE_1_1934315_1933725 or NODE_1_2358314_2358769 or NODE_1_913543_913965 | -
ATP:dIDP phosphotransferase | ATP + dIDP <=> ADP + dITP | cytosol | 2.7.4.6 | NODE_1_1162937_1162515 | -
2'-Deoxyinosine-5'-triphosphate pyrophosphohydrolase | H2O + dITP => PPi + 2 H+ + dIMP | cytosol | 3.6.1.9, 3.6.1.19 | NODE_1_1934315_1933725 or NODE_1_2358314_2358769 or NODE_1_913543_913965 | -
Dinucleotide nucleotidohydrolase | H2O + Dinucleotide => 2 Mononucleotide | cytosol | 3.6.1.9, 3.6.1.19 | NODE_1_1934315_1933725 or NODE_1_2358314_2358769 or NODE_1_913543_913965 | -
inosine triphosphate pyrophosphatase | H2O + 6-Thioinosine-5'-triphosphate => PPi + H+ + 6-Thioinosine 5'-monophosphate | cytosol | 3.6.1.9, 3.6.1.19 | NODE_1_1934315_1933725 or NODE_1_2358314_2358769 or NODE_1_913543_913965 | -
Anaerobic Adenosine desoxribonucleotide-triphosphate reductase | H+ + ATP + Formate => H2O + CO2 + dATP | cytosol | 1.1.98.6 | NODE_1_3123615_3121510 | -
Anaerobic Guanine desoxribonucleotide-triphosphate reductase | H+ + Formate + GTP => H2O + CO2 + dGTP | cytosol | 1.1.98.6 | NODE_1_3123615_3121510 | -